KBase model GCF_001606005.1: Oxidative Phosphorylation
Organism: Brevibacterium linens
10 reactions and 21 genes.
The model file names no subsystems; reactions are grouped by the subsystem or pathway that their identifiers have in BiGG, VMH, KEGG or MetaCyc, so a group may be only a fragment of its pathway.

- 2 H+ [cytosol] + H2 [cytosol] + Ubiquinone-8 [cytosol] → 2 H+ [extracellular space] + Ubiquinol-8 [cytosol]. hydrogenase (ubiquinone-8: 2 protons) (EC 1.18.99.1), encoded by A2T55_RS12445 and A2T55_RS10530.
- FADH2 + Ubiquinone-8 → FAD + H+ + Ubiquinol-8 in the cytosol. succinate dehyrdogenase, encoded by (A2T55_RS12775 and A2T55_RS12780 and A2T55_RS02850) or A2T55_RS12765 or A2T55_RS12770.
- NADH + H+ + 2-Demethylmenaquinone 8 → NAD + 2-Demethylmenaquinol 8 in the cytosol. quinone reductase (EC 1.6.5.2, 1.6.5.3), encoded by A2T55_RS06405 and A2T55_RS04780.
- L-Lactate + Ubiquinone-8 → Pyruvate + Ubiquinol-8 in the cytosol. lactate oxidation (EC 1.1.2.3), encoded by A2T55_RS15865 and A2T55_RS07565.
- Formate [cytosol] + 3 H+ [cytosol] + Ubiquinone-8 [cytosol] → CO2 [cytosol] + 2 H+ [extracellular space] + Ubiquinol-8 [cytosol]. formate dehydrogenase (quinone-8: 2 protons) (EC 1.2.2.1), encoded by A2T55_RS00435 and A2T55_RS00440 and A2T55_RS00430.
- 2 H+ [cytosol] + Nitrate [cytosol] + Ubiquinol-8 [cytosol] → H2O [cytosol] + 2 H+ [extracellular space] + Nitrite [cytosol] + Ubiquinone-8 [cytosol]. Nitrate reductase (Ubiquinol-8) (EC 1.7.99.4), encoded by A2T55_RS15910 and A2T55_RS15920 and A2T55_RS15915 and A2T55_RS15925.
- 2 H+ [cytosol] + Nitrate [cytosol] + Menaquinol 8 [cytosol] ⇌ H2O [cytosol] + 2 H+ [extracellular space] + Nitrite [cytosol] + Menaquinone 8 [cytosol]. Nitrate reductase (Menaquinol-8), encoded by A2T55_RS15910 and A2T55_RS15920 and A2T55_RS15925 and A2T55_RS15915.
- NADH + H+ + Menaquinone 8 → NAD + Menaquinol 8 in the cytosol. NADH dehydrogenase (menaquinone-8 & 0 protons) (EC 1.6.5.3), encoded by A2T55_RS04780 and A2T55_RS06405.
- 0.5 O2 [cytosol] + 2 H+ [cytosol] + Menaquinol 8 [cytosol] → H2O [cytosol] + 2 H+ [extracellular space] + Menaquinone 8 [cytosol]. cytochrome oxidase bd (menaquinol-8: 2 protons), encoded by A2T55_RS09060 or A2T55_RS10530 or A2T55_RS09065 or A2T55_RS10525 or A2T55_RS12765.
- L-Lactate + Menaquinone 8 → Pyruvate + Menaquinol 8 in the cytosol. L-Lactate dehydrogenase (menaquinone) (EC 1.1.2.3), encoded by A2T55_RS15865 and A2T55_RS07565.

Genes: A2T55_RS12445, A2T55_RS10530, A2T55_RS12775, A2T55_RS12780, A2T55_RS02850, A2T55_RS12765, A2T55_RS12770, A2T55_RS04780, A2T55_RS06405, A2T55_RS15865, A2T55_RS07565, A2T55_RS00435, A2T55_RS00440, A2T55_RS00430, A2T55_RS15910, A2T55_RS15920, A2T55_RS15925, A2T55_RS15915, A2T55_RS09060, A2T55_RS09065, A2T55_RS10525